Retinol metabolism in Xanthomonas axonopodis pv. citri (strain 306)
Subsystem of Path2Models BMID000000141738, a genome-scale metabolic model of Xanthomonas axonopodis pv. citri (strain 306). It holds 3 reactions and 8 genes.
The model assigns no subsystems; reactions are grouped by the KEGG pathway of their KEGG reaction, so a group may be only a fragment of its pathway. Arrows are two-way because the pipeline did not curate directions.

- H(+) + NADH(2-) + retinal <=> all-trans-retinol + NAD(+) in the intracellular. retinol:NAD+ oxidoreductase (EC 1.1.1.1, 1.1.1.105), encoded by XAC0652 or XAC0734 or XAC2826.
- H(+) + retinal + NADPH <=> all-trans-retinol + NADP(+) in the intracellular. retinol: NADP+ oxidoreductase (EC 1.1.1.-, 1.1.1.105, 1.1.1.300), encoded by XAC0652 or XAC0734 or XAC2826.
- H2O + all-trans-retinyl palmitate <=> H(+) + palmitate + all-trans-retinol in the intracellular. retinyl-palmitate palmitohydrolase (EC 3.1.1.-, 3.1.1.1, 3.1.1.13, 3.1.1.21, 3.1.1.3, 3.1.1.64), encoded by MetaCyc_GH55_159_MONOMER or MetaCyc_GH55_619_MONOMER or MetaCyc_GH55_1213_MONOMER or MetaCyc_GH55_2393_MONOMER or MetaCyc_GH55_3315_MONOMER.